Glycine, serine, alanine, and threonine metabolism in Helicobacter pylori NQ4060
Subsystem of AGORA2 Helicobacter pylori NQ4060, a genome-scale metabolic model of Helicobacter pylori NQ4060, version 2.01. It holds 15 reactions and 17 genes.
Reactions are grouped by the subsystem they have in other AGORA2 strains.

- O-Acetyl-L-serine + Pyrazole ⇌ Acetate + beta-Pyrazol-1-ylalanine + H+ in the cytoplasm. O3-acetyl-L-serine:pyrazole 1-(2-amino-2-carboxyethyl)transferase, encoded by WP_000858354.1.
- L-2-amino-3-oxobutanoic acid + H+ → ammonioacetone + CO2 in the cytoplasm. L-2-amino-3-oxobutanoate decarboxylation (spontaneous) (EC 1.1.1.381), encoded by WP_025447260.1 or HPNQ4060_RS01885.
- L-aspartate + ATP → 4-Phospho-L-aspartate + ADP in the cytoplasm. aspartate kinase, irreversible, encoded by 981218.3.734.peg.
- L-Aspartate 4-semialdehyde + NADP+ + phosphate ⇌ 4-Phospho-L-aspartate + H+ + NADPH in the cytoplasm. aspartate-semialdehyde dehydrogenase (EC 1.2.1.11), encoded by 981218.3.771_2.peg.
- Choline + NAD+ → betaine aldehyde + H+ + NADH in the cytoplasm. choline dehydrogenase (EC 1.1.1.-, 1.1.1.1), encoded by HPNQ4060_RS08065.
- L-homoserine + NAD+ ⇌ L-Aspartate 4-semialdehyde + H+ + NADH in the cytoplasm. homoserine dehydrogenase (NADH) (EC 1.1.1.3), encoded by 981218.3.319.peg.
- L-homoserine + NADP+ ⇌ L-Aspartate 4-semialdehyde + H+ + NADPH in the cytoplasm. homoserine dehydrogenase (NADPH) (EC 1.1.1.3), encoded by 981218.3.319.peg.
- ATP + L-homoserine → ADP + H+ + O-phosphonato-L-homoserine(2-) in the cytoplasm. homoserine kinase (EC 2.7.1.39), encoded by 981218.3.642_6.peg.
- H2O + O-phosphonato-L-homoserine(2-) → phosphate + L-threonine in the cytoplasm. Threonine Synthase (EC 4.2.3.1), encoded by 981218.3.1239.peg.
- H2O + H+ + O-Carbamoyl-L-serine ⇌ CO2 + 2 Ammonium + Pyruvate in the cytoplasm. O-carbamoyl-L-serine ammonia-lyase (decarboxylating; pyruvate-forming), encoded by WP_000146029.1.
- 3-Phospho-D-glycerate + NAD+ ⇌ 3-phosphonatooxypyruvate(3-) + H+ + NADH in the cytoplasm. 3-Phospho-D-glycerateNAD+ 2-oxidoreductase (EC 1.1.1.95), encoded by 981218.3.1241.peg or 981218.3.35.peg.
- 3-phosphonatooxypyruvate(3-) + L-glutamate → 2-Oxoglutarate + O-Phospho-L-serine in the cytoplasm. Phosphoserine Transaminase (EC 2.6.1.52), encoded by 981218.3.481_2.peg or 981218.3.482_2.peg.
- H2O + O-Phospho-L-serine → phosphate + L-serine in the cytoplasm. Phosphoserine Phosphatase (L-Serine) (EC 3.1.3.3), encoded by 981218.3.150_4.peg.
- Hydrogen sulfide + L-serine → L-cysteine + H2O in the cytoplasm. L-Serine hydro-lyase (adding homocysteine), encoded by HPNQ4060_RS06185.
- L-serine + 5,6,7,8-Tetrahydrofolate ⇌ Glycine + H2O + 5,10-Methylenetetrahydrofolate in the cytoplasm. Glycine Hydroxymethyltransferase, Reversible (EC 2.1.2.1), encoded by 981218.3.970.peg.